Phenylalanine metabolism in [Clostridium] sp. 2789STDY5834924 (metagenomic species pangenome msp_0906)
Subsystem of Gut microbiome atlas model msp_0906, a genome-scale metabolic model of [Clostridium] sp. 2789STDY5834924 (metagenomic species pangenome msp_0906). It holds 9 reactions.
The model file names no subsystems; reactions are grouped by the subsystem or pathway that their identifiers have in BiGG, VMH, KEGG or MetaCyc, so a group may be only a fragment of its pathway.

- NAD + CoA + Acetaldehyde => NADH + Acetyl-CoA + H+ in the cytosol. acetaldehyde:NAD+ oxidoreductase (CoA-acetylating) (EC 1.2.1.10), no gene assigned.
- 2-Oxoglutarate + L-Phenylalanine <=> L-Glutamate + Phenylpyruvate in the cytosol. L-Phenylalanine:2-oxoglutarate aminotransferase (EC 2.6.1.1, 2.6.1.1, 2.6.1.9, 2.6.1.5, 2.6.1.57, 2.6.1.58, 2.6.1.9), no gene assigned.
- 2-Oxoglutarate + D-Phenylalanine <=> Phenylpyruvate + D-Glutamate in the cytosol. D-Phenylalanine:2-oxoglutarate aminotransferase (EC 2.6.1.21), no gene assigned.
- H2O + Hippurate <=> Glycine + Benzoate in the cytosol. N-Benzoylglycine amidohydrolase (EC 3.5.1.32), no gene assigned.
- S-Adenosyl-L-methionine + Caffeoyl-CoA => S-Adenosyl-homocysteine + H+ + Feruloyl-CoA in the cytosol. S-Adenosyl-L-methionine:caffeoyl-CoA 3-O-methyltransferase (EC 2.1.1.104), no gene assigned.
- H2O + H+ + 2-Phenylacetamide <=> NH3 + PACT in the cytosol. 2-phenylacetamide amidohydrolase (EC 3.5.1.4), no gene assigned.
- ATP + CoA + PACT => PPi + AMP + Phenylacetyl-CoA in the cytosol. Phenylacetate:CoA ligase (EC 6.2.1.30), no gene assigned.
- NADH + H+ + 3-Oxoadipyl-CoA => NAD + (3S)-3-Hydroxyadipyl-CoA in the cytosol. (S)-3-hydroxyacyl-CoA:NAD+ oxidoreductase (EC 1.1.1.35), no gene assigned.
- H2O + 5-Carboxy-2-pentenoyl-CoA => (3S)-3-Hydroxyadipyl-CoA in the cytosol. (3S)-3-hydroxyacyl-CoA hydro-lyase (EC 4.2.1.17), no gene assigned.